One subsystem of AGORA2 Escherichia coli KTE159, a genome-scale metabolic model of Escherichia coli KTE159, version 2.01: 7 reactions and 10 genes.

1. (S)-3-Hydroxybutanoyl-coa[c] 3-epimerase, EC 5.1.2.3
   (S)-3-hydroxybutanoyl-CoA(4-) ⇌ (R)-3-hydroxybutanoyl-CoA(4-)  (cytosol)
   Genes: A31E_RS10835 or A31E_RS03225

2. Acetyl-CoA:acetoacetyl-CoA transferase, reversible, EC 2.8.3.8
   Acetoacetyl-CoA + Acetate ⇌ Acetoacetate + Acetyl-CoA  (cytosol)
   Genes: (A31E_RS11405 or A31E_RS02820 or A31E_RS15670) and (A31E_RS15670 or A31E_RS02820 or A31E_RS11400)

3. (R)-3-Hydroxybutanoate:NAD+ oxidoreductase, EC 1.1.1.30
   (R)-3-hydroxybutyrate + NAD+ ⇌ Acetoacetate + H+ + NADH  (cytosol)
   Genes: A31E_RS09385

4. Acetyl-CoA:butyrate-CoA transferase, reversible, EC 2.8.3.8
   Acetate + Butanoyl-CoA ⇌ Acetyl-CoA + Butyrate  (cytosol)
   Genes: (A31E_RS11400 or A31E_RS02820 or A31E_RS15670) and (A31E_RS11405 or A31E_RS02820 or A31E_RS15670)

5. acyl-CoA dehydrogenase (butanoyl-CoA), EC 1.3.8.1
   crotonoyl-CoA(4-) + H+ + NADH ⇌ Butanoyl-CoA + NAD+  (cytosol)
   Genes: A31E_RS20885

6. succinate-semialdehyde dehydrogenase (NAD), reversible, EC 1.2.1.16, 1.2.1.24
   H2O + NAD+ + Succinic semialdehyde ⇌ 2 H+ + NADH + Succinate  (cytosol)
   Genes: A31E_RS15075

7. succinate-semialdehyde dehydrogenase (NADP), reversible, EC 1.2.1.16
   H2O + NADP+ + Succinic semialdehyde ⇌ 2 H+ + NADPH + Succinate  (cytosol)
   Genes: A31E_RS09770

Subsystem: Butanoate metabolism